Generated by homology with MetaCyc database (JunGeng/Microbiota-D3): adenosine ribonucleotides de novo biosynthesis
Organism: an organism or community that the file does not name
3 reactions and 3 genes.

1. adenylosuccinate synthetase;adenylosuccinate synthase, EC 6.3.4.4
   GTP + IMP + L-aspartate → adenylo-succinate + GDP + 2 H+ + phosphate  (system)
   Genes: WP_003504360.1

2. adenylosuccinate lyase, EC 4.3.2.2
   adenylo-succinate ⇌ AMP + fumarate  (system)
   Genes: WP_003504356.1

3. adenylate kinase;AMP kinase, EC 2.7.4.3
   AMP + ATP ⇌ 2 ADP  (system)
   Genes: WP_003497814.1

Genes: WP_003504356.1, WP_003504360.1, WP_003497814.1